EMBL GEMs Rhodobaca barguzinensis alga05: Murein Biosynthesis
Organism: Rhodobaca barguzinensis alga05
11 reactions and 8 genes.
The model file names no subsystems; reactions are grouped by the subsystem or pathway that their identifiers have in BiGG, VMH, KEGG or MetaCyc, so a group may be only a fragment of its pathway.

- H2O + Two linked disacharide pentapeptide and tripeptide murein units (uncrosslinked, middle of chain) -> D-Alanine + Two linked disacharide tetrapeptide and tripeptide murein units (uncrosslinked, middle of chain) in the periplasm. Murein D,D-carboxypeptidase (murein5p3p) (periplasm) (EC 3.4.16.4), encoded by WP_071479723.1 or WP_071481092.1 or WP_071482048.1.
- 2 Undecaprenyl-diphospho-N-acetylmuramoyl-(N-acetylglucosamine)-L-ala-D-glu-meso-2,6-diaminopimeloyl-D-ala-D-ala [cytosol] -> 2 H+ [cytosol] + 2 Undecaprenyl diphosphate [cytosol] + Two linked disacharide pentapeptide murein units (uncrosslinked, middle of chain) [periplasm]. Murein polymerizing transglycosylase, encoded by WP_071479720.1 or WP_071480719.1 or WP_071481243.1.
- Two linked disacharide pentapeptide murein units (uncrosslinked, middle of chain) -> D-Alanine + Two disacharide linked murein units, pentapeptide crosslinked tetrapeptide (A2pm->D-ala) (middle of chain) in the periplasm. Murein crosslinking transpeptidase 1A:(A2pm->D-ala) (periplasm), encoded by WP_071480952.1 or WP_071481243.1.
- H2O + Two disacharide linked murein units, pentapeptide crosslinked tetrapeptide (A2pm->D-ala) (middle of chain) -> D-Alanine + Two disacharide linked murein units, tetrapeptide corsslinked tetrapeptide (A2pm->D-ala) (middle of chain) in the periplasm. Murein D,D-carboxypeptidase (murein5px4p) (periplasm) (EC 3.4.16.4), encoded by WP_071479723.1 or WP_071481092.1 or WP_071482048.1.
- Two linked disacharide pentapeptide murein units (uncrosslinked, middle of chain) -> D-Alanyl-D-alanine + Two disacharide linked murein units, pentapeptide corsslinked tripeptide (A2pm->A2pm) (middle of chain) in the periplasm. Murein crosslinking transpeptidase 1B:(A2pm->A2pm) (periplasm), encoded by WP_071480952.1.
- H2O + Two disacharide linked murein units, pentapeptide corsslinked tripeptide (A2pm->A2pm) (middle of chain) -> D-Alanyl-D-alanine + Two disacharide linked murein units, tripeptide crosslinked tripeptide (A2pm->A2pm) (middle of chain) in the periplasm. Murein L,D-carboxypeptidase (murein5px3p) (periplasm) (EC 3.4.17.13), no gene assigned.
- H2O + Two linked disacharide pentapeptide murein units (uncrosslinked, middle of chain) -> D-Alanine + Two linked disacharide pentapeptide and tetrapeptide murein units (uncrosslinked, middle of chain) in the periplasm. Murein D,D-carboxypeptidase (murein5p5p) (periplasm) (EC 3.4.16.4), encoded by WP_071479723.1 or WP_071481092.1 or WP_071482048.1.
- H2O + Two linked disacharide pentapeptide and tetrapeptide murein units (uncrosslinked, middle of chain) -> D-Alanine + Two linked disacharide tetrapeptide murein units (uncrosslinked, middle of chain) in the periplasm. Murein D,D-carboxypeptidase (murein5p4p) (periplasm) (EC 3.4.16.4), encoded by WP_071479723.1 or WP_071481092.1 or WP_071482048.1.
- Undecaprenyl-diphospho-N-acetylmuramoyl-(N-acetylglucosamine)-L-ala-D-glu-meso-2,6-diaminopimeloyl-D-ala-D-ala [cytosol] + Two linked disacharide pentapeptide murein units (uncrosslinked, middle of chain) [periplasm] -> H+ [cytosol] + Undecaprenyl diphosphate [cytosol] + Three linked disacharide pentapeptide murein units (uncrosslinked, middle of chain) [periplasm]. Murein polymerizing transglycosylase 2 (three linked units), encoded by WP_084634972.1.
- Three linked disacharide pentapeptide murein units (uncrosslinked, middle of chain) -> 2 D-Alanine + Three disacharide linked murein units (pentapeptide crosslinked tetrapeptide (A2pm->D-ala) tetrapeptide corsslinked tetrapeptide (A2pm->D-ala)) (middle of chain) in the periplasm. Murein crosslinking transpeptidase 1A:(A2pm->D-ala) (periplasm), encoded by WP_071480952.1 or WP_071481243.1.
- H2O + Three disacharide linked murein units (pentapeptide crosslinked tetrapeptide (A2pm->D-ala) tetrapeptide corsslinked tetrapeptide (A2pm->D-ala)) (middle of chain) -> D-Alanine + Three disacharide linked murein units (tetrapeptide crosslinked tetrapeptide (A2pm->D-ala) & tetrapeptide corsslinked tetrapeptide (A2pm->D-ala)) (middle of chain) in the periplasm. Murein D,D-carboxypeptidase (murein5px4px4p) (periplasm) (EC 3.4.16.4), encoded by WP_071479723.1 or WP_071481092.1 or WP_071482048.1.

Genes: WP_071480952.1, WP_071481243.1, WP_071479723.1, WP_071481092.1, WP_071482048.1, WP_071479720.1, WP_071480719.1, WP_084634972.1